blankName (saracardoso/Metabolic_Models): Fatty acid oxidation (part 3 of 3)
Organism: Homo sapiens
455 reactions and 65 genes.

303. RE3175R
   H+ + NADPH + 3-oxo-tetracosa-12,15,18,21-all-cis-tetraenoyl-CoA => NADP+ + 3(S)-hydroxy-tetracosa-12,15,18,21-all-cis-tetraenoyl-CoA  (endoplasmic reticulum)
   Genes: ELOVL1
   Evidence: PMID 10970790 Closed in the default model.

304. RE3176R
   3(S)-hydroxy-tetracosa-12,15,18,21-all-cis-tetraenoyl-CoA => H2O + trans,cis,cis,cis,cis-2,12,15,18,21-tetracosapentaenoyl-CoA  (endoplasmic reticulum)
   Genes: ELOVL1
   Evidence: PMID 10970790
   MetaNetX MNXR103827 Closed in the default model.

305. RE3173R
   H+ + NADPH + trans,cis,cis,cis,cis-2,12,15,18,21-tetracosapentaenoyl-CoA => 12,15,18,21-tetracosatetraenoyl-CoA + NADP+  (endoplasmic reticulum)
   Genes: ELOVL1
   Evidence: PMID 10970790
   MetaNetX MNXR103824 Closed in the default model.

306. RE3120R, EC 1.2.1.48
   (5Z,8Z,11Z,14Z,17Z)-eicosapentaenoyl-CoA + H+ + malonyl-CoA => CO2 + CoA + 3-oxo-docosa-7,10,13,16,19-all-cis-pentaenoyl-CoA  (endoplasmic reticulum)
   Genes: ELOVL5 or ELOVL1 or ELOVL6 or ELOVL2
   Evidence: PMID 10970790 Closed in the default model.

307. RE3121R, EC 6.2.1.24
   H+ + NADPH + 3-oxo-docosa-7,10,13,16,19-all-cis-pentaenoyl-CoA => NADP+ + 3(S)-hydroxy-docosa-7,10,13,16,19-all-cis-pentaenoyl-CoA  (endoplasmic reticulum)
   Genes: ELOVL1
   Evidence: PMID 10970790 Closed in the default model.

308. RE3122R, EC 1.2.1.48
   3(S)-hydroxy-docosa-7,10,13,16,19-all-cis-pentaenoyl-CoA => H2O + 2-trans-7,10,13,16,19-all-cis-docosahexaenoyl-CoA  (endoplasmic reticulum)
   Genes: ELOVL1
   Evidence: PMID 10970790 Closed in the default model.

309. RE3119R, EC 1.14.11.18
   H+ + NADPH + 2-trans-7,10,13,16,19-all-cis-docosahexaenoyl-CoA => (7Z,10Z,13Z,16Z,19Z)-docosapentaenoyl-CoA + NADP+  (endoplasmic reticulum)
   Genes: ELOVL1
   Evidence: PMID 10970790 Closed in the default model.

310. RE3147C
   (4Z,7Z,10Z,13Z,16Z,19Z)-docosahexaenoyl-CoA + 3 H+ + NADPH <=> (7Z,10Z,13Z,16Z)-docosatetraenoyl-CoA + NADP+  (cytosol)
   Evidence: PMID 10970790

311. RE3148C
   (7Z,10Z,13Z,16Z)-docosatetraenoyl-CoA + malonyl-CoA => 3-oxo-tetracosa-9,12,15,18,21-all-cis-pentaenoyl-CoA + CO2 + CoA + H+  (cytosol)
   Genes: ELOVL5 or ELOVL4 or ELOVL6 or ELOVL2
   Evidence: PMID 10970790 Closed in the default model.

312. RE3147R
   (4Z,7Z,10Z,13Z,16Z,19Z)-docosahexaenoyl-CoA + 3 H+ + NADPH => (7Z,10Z,13Z,16Z)-docosatetraenoyl-CoA + NADP+  (endoplasmic reticulum)
   Genes: ELOVL1
   Evidence: PMID 10970790 Closed in the default model.

313. RE3161R
   H+ + linoleoyl-CoA + malonyl-CoA => CO2 + CoA + 3-oxoeicosa-cis,cis-11,14-dienoyl-CoA  (endoplasmic reticulum)
   Genes: ELOVL5 or ELOVL1 or ELOVL6 or ELOVL2
   Evidence: PMID 10970790 Closed in the default model.

314. RE3162R
   H+ + NADPH + 3-oxoeicosa-cis,cis-11,14-dienoyl-CoA => NADP+ + (3S)-hydroxy-eicosa-cis,cis-11,14-dienoyl-CoA  (endoplasmic reticulum)
   Genes: ELOVL1
   Evidence: PMID 10970790 Closed in the default model.

315. RE3163R
   (3S)-hydroxy-eicosa-cis,cis-11,14-dienoyl-CoA => H2O + trans,cis,cis-2,11,14-eicosatrienoyl-CoA  (endoplasmic reticulum)
   Genes: ELOVL1
   Evidence: PMID 10970790 Closed in the default model.

316. RE3164R
   H+ + NADPH + trans,cis,cis-2,11,14-eicosatrienoyl-CoA => (11Z,14Z)-eicosadienoyl-CoA + NADP+  (endoplasmic reticulum)
   Genes: ELOVL1
   Evidence: PMID 10970790 Closed in the default model.

317. RE3165R
   dihomo-gamma-linolenoyl-CoA + H+ + malonyl-CoA => CO2 + CoA + 3-oxo-docosa-cis,cis,cis-10,13,16-trienoyl-CoA  (endoplasmic reticulum)
   Genes: ELOVL5 or ELOVL1 or ELOVL6 or ELOVL2
   Evidence: PMID 10970790 Closed in the default model.

318. RE3166R, EC 6.2.1.3
   H+ + NADPH + 3-oxo-docosa-cis,cis,cis-10,13,16-trienoyl-CoA => NADP+ + 3(S)-hydroxy-10,13,16-all-cis-docosatrienoyl-CoA  (endoplasmic reticulum)
   Genes: ELOVL1
   Evidence: PMID 10970790 Closed in the default model.

319. RE3167R, EC 1.3.1.70
   3(S)-hydroxy-10,13,16-all-cis-docosatrienoyl-CoA => H2O + trans,cis,cis,cis-2,10,13,16-docosatetraenoyl-CoA  (endoplasmic reticulum)
   Genes: ELOVL1
   Evidence: PMID 10970790 Closed in the default model.

320. RE3168R, EC 2.3.1.16
   H+ + NADPH + trans,cis,cis,cis-2,10,13,16-docosatetraenoyl-CoA => 10,13,16-docosatrienoyl-CoA + NADP+  (endoplasmic reticulum)
   Genes: ELOVL1
   Evidence: PMID 10970790 Closed in the default model.

321. Transport of 2-Methylcrotonoyl Coenzyme A into Cytosol
   tiglyl-CoA [mitochondria] <=> tiglyl-CoA [cytosol]
   Genes: DBI
   Evidence: PMID 20511713, 11859412, 16908521, 8001684
   MetaNetX MNXR94807

322. Transport of (R)-3-Hydroxybutanoyl Coenzyme A into Cytosol
   (R)-3-hydroxybutanoyl-CoA [mitochondria] <=> (R)-3-hydroxybutanoyl-CoA [cytosol]
   Genes: DBI
   Evidence: PMID 20511713, 11859412, 16908521, 8001684
   MetaNetX MNXR94892

323. Transport of Decenoyl Carnitine into Extra Cellular Space
   Decenoyl Carnitine [cytosol] => Decenoyl Carnitine [extracellular]
   Evidence: PMID 19720082 Closed in the default model.

324. Transport of Butyryl Carnitine into the Extra Cellular Space, EC 1.1.1.62
   O-butanoylcarnitine [cytosol] => O-butanoylcarnitine [extracellular]
   Evidence: PMID 19720082
   MetaNetX MNXR96415 Closed in the default model.

325. Transport of Octenoyl Carnitine into the Extra Cellular Space
   Octenoyl Carnitine [cytosol] => Octenoyl Carnitine [extracellular]
   Evidence: PMID 12828998 Closed in the default model.

326. Transport of Octanoyl Carnitine into the Extra Cellular Space
   L-octanoylcarnitine [cytosol] => L-octanoylcarnitine [extracellular]
   Evidence: PMID 19720082
   MetaNetX MNXR96429 Closed in the default model.

327. Transport of Decanoate (N-C10:0) into the E.R. by Diffusion
   decanoic acid [cytosol] <=> decanoic acid [endoplasmic reticulum]
   Evidence: PMID 20086080, 16829065, 19801636, 10446294
   MetaNetX MNXR97181

328. Fatty Acid Omega Oxidation (Mc10->W-Ohmc10), Endoplasmatic Reticulum
   H+ + NADPH + O2 + decanoic acid => H2O + NADP+ + W-Hydroxydecanoicacid  (endoplasmic reticulum)
   Genes: CYP4F2 and CYP4F3
   MetaNetX MNXR99380

329. Transport of W-Hydroxydecanoic Acid by Diffusion
   W-Hydroxydecanoicacid [endoplasmic reticulum] <=> W-Hydroxydecanoicacid [cytosol]
   Evidence: PMID 10331655, 11478366
   MetaNetX MNXR102185

330. Fatty Acid Omega Oxidation (W-Ohmc10->Dc10)
   H2O + 2 NAD+ + W-Hydroxydecanoicacid => 3 H+ + 2 NADH + Sebacicacid  (cytosol)
   Genes: ALDH3A2 and ADH5
   MetaNetX MNXR99381

331. Activation of Sebacic Acidd
   ATP + CoA + Sebacicacid => AMP + PPi + Sebacoyl Coenzyme A  (cytosol)
   Evidence: PMID 16103133
   MetaNetX MNXR104305 Closed in the default model.

332. Transport of Sebacic Acid into Cytosol (Diffusion)
   Sebacicacid [peroxisome] <=> Sebacicacid [cytosol]
   Evidence: PMID 20086080, 16829065, 19801636, 10446294
   MetaNetX MNXR104306

333. Transport of Dodecenoyl Carnitine into Extra Cellular Space
   Dodecenoyl Carnitine [cytosol] => Dodecenoyl Carnitine [extracellular]
   Evidence: PMID 20026021 Closed in the default model.

334. Transport of Decadienoyl Carnitine into the Extra Cellular Space
   Decadienoyl Carnitine [cytosol] => Decadienoyl Carnitine [extracellular]
   Evidence: PMID 21215187 Closed in the default model.

335. Absorption Or Uptake of 13-Docosenoic Acid into Cells
   ATP [cytosol] + cis-erucic acid [extracellular] + CoA [cytosol] => AMP [cytosol] + PPi [cytosol] + 13-Docosenoyl Coenzyme A [cytosol]
   Genes: SLC27A5 or SLC27A6 or SLC27A1 or SLC27A2 or SLC27A3 or SLC27A4
   Evidence: PMID 16868315, 17901542, 16357361, 17495600 Closed in the default model.

336. Transport of Docosanoic Acid by Diffusion
   behenic acid [cytosol] <=> behenic acid [endoplasmic reticulum]
   Evidence: PMID 10331655, 11478365

337. Fatty Acid Omega Oxidation by Hydroxylases (C22->C22Dc), Endoplasmatic Reticulum
   behenic acid + 2 H+ + 3 NADPH + 3 O2 => 4 H2O + 3 NADP+ + Docosanedioicacid  (endoplasmic reticulum)
   Genes: CYP4F2 and CYP4F3
   Evidence: PMID 15716582, 19783438 Closed in the default model.

338. Transport of Docosanedioic Acid by Diffusion
   Docosanedioicacid [endoplasmic reticulum] => Docosanedioicacid [cytosol]
   Evidence: PMID 10331655, 11478366 Closed in the default model.

339. Excretion of Docosanedioic Acid
   Docosanedioicacid [cytosol] <=> Docosanedioicacid [extracellular]
   Evidence: PMID 15716582

340. Fatty Acid Omega Oxidation (C22->W-Ohc22), Endoplasmatic Reticulum
   behenic acid + NADPH + O2 => H2O + NADP+ + W-Hydroxydocosanoicacid  (endoplasmic reticulum)
   Genes: CYP4F2 and CYP4F3
   Evidence: PMID 15716582, 19783438

341. Transport of W-Hydroxydocosanoic Acid by Diffusion
   W-Hydroxydocosanoicacid [endoplasmic reticulum] <=> W-Hydroxydocosanoicacid [cytosol]
   Evidence: PMID 10331655, 11478366

342. Fatty Acid Omega Oxidation (W-Ohc22->C22Dc)
   H2O + 2 NAD+ + W-Hydroxydocosanoicacid => 2 H+ + 2 NADH + Docosanedioicacid  (cytosol)
   Genes: ALDH3A2 and ADH5
   Evidence: PMID 15716582

343. Fatty Acid Beta Oxidation (C10:1->C8:0), Peroxisomal
   (2E)-decenoyl-CoA + CoA + H2O + NAD+ => acetyl-CoA + H+ + NADH + octanoyl-CoA  (peroxisome)
   Genes: ACAA1 and EHHADH and HSD17B4
   Evidence: PMID 20558530

344. Fatty Acid Beta Xoidation (C12:1->C10), Peroxisomal
   (2E)-dodecenoyl-CoA + CoA + H2O + NAD+ => acetyl-CoA + decanoyl-CoA + H+ + NADH  (peroxisome)
   Genes: ACAA1 and EHHADH and HSD17B4
   Evidence: PMID 10709653, 11296696, 11330072, 16766224

345. Fatty Acid Alpha Oxidation (2-Hydroxyphytanoyl Coenzyme A) (NADP), Peroxisomal
   2-hydroxyphytanoyl-CoA + H2O + NADP+ => formyl-CoA + 2 H+ + NADPH + pristanic acid  (peroxisome)
   Genes: ALDH3A2 and HACL1
   Evidence: PMID 11356164, 8144536
   MetaNetX MNXR99292

346. Fatty Acid Alpha Oxidation (2-Hydroxyphytanoyl Coenzyme A) (NAD), Peroxisomal
   2-hydroxyphytanoyl-CoA + H2O + NAD+ => formyl-CoA + 2 H+ + NADH + pristanic acid  (peroxisome)
   Genes: ALDH3A2 and HACL1
   Evidence: PMID 11591435
   MetaNetX MNXR99293

347. Fatty Acid Omega Oxidation (C16->W-Ohc16), Endoplasmatic Reticulum
   H+ + NADPH + O2 + palmitate => H2O + NADP+ + 16-hydroxyhexadecanoic acid  (endoplasmic reticulum)
   Genes: CYP4F2 and CYP4F3
   Evidence: PMID 4703570, 9827430, 15060085 Closed in the default model.

348. Transport of W-Hydroxypalmitic Acid by Diffusion
   16-hydroxyhexadecanoic acid [endoplasmic reticulum] => 16-hydroxyhexadecanoic acid [cytosol]
   Evidence: PMID 10331655, 11478366 Closed in the default model.

349. Fatty Acid Omega Oxidation (W-Ohc16->C16Dc)
   16-hydroxyhexadecanoic acid + H2O + 2 NAD+ => 3 H+ + 2 NADH + Hexadecanediocacid  (cytosol)
   Genes: ALDH3A2 and ADH5
   Evidence: PMID 15060085, 4062873

350. Transport of Hexadecanedioc Acid by Diffusion
   Hexadecanediocacid [cytosol] <=> Hexadecanediocacid [endoplasmic reticulum]
   Evidence: PMID 10331655, 11478366

351. Fatty Acid Activation (C16Dc), Endoplasmatic Reticulum
   ATP + CoA + Hexadecanediocacid => AMP + PPi + Hexadecanedioyl Coenzyme A  (endoplasmic reticulum)
   Genes: ACSL5
   Evidence: PMID 15060085, 4062873

352. Transport of Hexadecanedioyl Coa
   Hexadecanedioyl Coenzyme A [endoplasmic reticulum] <=> Hexadecanedioyl Coenzyme A [cytosol]
   Genes: DBI
   Evidence: PMID 20511713, 11859412, 16908521, 8001684

353. Transport of Hexadecanedioyl Coa
   Hexadecanedioyl Coenzyme A [endoplasmic reticulum] => Hexadecanedioyl Coenzyme A [peroxisome]
   Genes: DBI
   Evidence: PMID 20511713, 11859412, 16908521, 8001684

354. Fatty Acid Beta Oxidation (C16Dc->C14Dc), Peroxisomal
   CoA + H2O + NAD+ + O2 + Hexadecanedioyl Coenzyme A => acetyl-CoA + H+ + H2O2 + NADH + Tetradecanedioyl Coenzyme A  (peroxisome)
   Genes: ACAA1 and EHHADH and HSD17B4 and ACOX1
   Evidence: PMID 15060085, 9827430

355. Fatty Acid Beta Oxidation (C14Dc->C12Dc), Peroxisomal
   CoA + H2O + NAD+ + O2 + Tetradecanedioyl Coenzyme A => acetyl-CoA + H+ + H2O2 + NADH + Dodecanedioyl Coenzyme A  (peroxisome)
   Genes: ACAA1 and EHHADH and HSD17B4 and ACOX1
   Evidence: PMID 15060085, 9827430, 12651823

356. Thioesterification of Dodecanedioyl Coenzyme A for Release into Cytosol
   H2O + Dodecanedioyl Coenzyme A => CoA + H+ + Dodecanedioic Acid  (peroxisome)
   Genes: ACOT8
   Evidence: PMID 15007068, 18538142, 16141203

357. Transport of Dodecanedioic Acid by Diffusion
   Dodecanedioic Acid [peroxisome] <=> Dodecanedioic Acid [cytosol]
   Evidence: PMID 20086080, 16829065, 19801636, 10446294

358. Activation of Dodecanedioic Acid
   ATP + CoA + Dodecanedioic Acid => AMP + PPi + Dodecanedioyl Coenzyme A  (cytosol)
   Evidence: PMID 16103133 Closed in the default model.

359. Fatty Acid Beta Oxidation (C12Dc->C10Dc), Peroxisomal
   CoA + H2O + NAD+ + O2 + Dodecanedioyl Coenzyme A => acetyl-CoA + H+ + H2O2 + NADH + Sebacoyl Coenzyme A  (peroxisome)
   Genes: ACAA1 and EHHADH and HSD17B4 and ACOX1
   Evidence: PMID 15060085, 9827430, 20543534

360. Fatty Acid Beta Oxidation (C10Dc->C8Dc)
   CoA + H2O + NAD+ + O2 + Sebacoyl Coenzyme A => acetyl-CoA + H+ + H2O2 + NADH + Suberyl Coenzyme A  (peroxisome)
   Genes: ACAA1 and EHHADH and HSD17B4 and ACOX1
   Evidence: PMID 15060085, 9827430

361. Fatty Acid Beta Oxidation (C8Dc->C6Dc), Peroxisomal
   CoA + H2O + NAD+ + O2 + Suberyl Coenzyme A => acetyl-CoA + H+ + H2O2 + NADH + Adipoyl Coenzyme A  (peroxisome)
   Genes: ACAA1 and EHHADH and HSD17B4 and ACOX1
   Evidence: PMID 15060085, 9827430

362. Production of Adipoyl Carnitine
   L-carnitine + Adipoyl Coenzyme A <=> CoA + Adipoyl Carnitine  (peroxisome)
   Genes: CROT
   Evidence: PMID 15060085, 18264800, 20560540
   MetaNetX MNXR95475

363. Thioesterification of Adipoyl Coenzyme A for Release into Cytosol
   H2O + Adipoyl Coenzyme A => CoA + H+ + Adipic Acid  (peroxisome)
   Genes: ACOT8
   Evidence: PMID 15007068, 18538142, 16141203
   MetaNetX MNXR95476

364. Transport into Cytosol (Diffusion)
   Adipic Acid [peroxisome] <=> Adipic Acid [cytosol]
   Evidence: PMID 20086080, 16829065, 19801636, 10446294
   MetaNetX MNXR95474

365. Activation of Adipic Acid for Formation of Adipoyl Carnitine
   ATP + CoA + Adipic Acid => AMP + PPi + Adipoyl Coenzyme A  (cytosol)
   Evidence: PMID 16103133
   MetaNetX MNXR95473 Closed in the default model.

366. Fatty Acid Beta Oxidation (C6Dc->C4Dc), Peroxisomal
   CoA + H2O + NAD+ + O2 + Adipoyl Coenzyme A => acetyl-CoA + H+ + H2O2 + NADH + succinyl-CoA  (peroxisome)
   Genes: ACAA1 and EHHADH and HSD17B4 and ACOX1
   Evidence: PMID 15060085, 9827430

367. Production of Succinyl Carnitine
   L-carnitine + succinyl-CoA => CoA + Succinyl Carnitine  (peroxisome)
   Genes: CROT
   Evidence: PMID 15060085, 18264800, 20560540
   MetaNetX MNXR104616 Closed in the default model.

368. Transport of Succinyl Carnitine into Cytosol
   Succinyl Carnitine [peroxisome] => Succinyl Carnitine [cytosol]
   Genes: SLC25A20
   Evidence: PMID 18264800
   MetaNetX MNXR96416 Closed in the default model.

369. Thioesterification of Succinyl Coenzyme A for Release into Cytosol
   H2O + succinyl-CoA => CoA + H+ + succinate  (peroxisome)
   Genes: ACOT8 or ACOT4
   Evidence: PMID 15007068, 18538142, 16141203
   Rhea 11517, 11516; MetaNetX MNXR104617

370. Formation of 3-Hydroxy-Adipoyl Coa, EC 1.3.3.6, 4.2.1.17
   H2O + O2 + Adipoyl Coenzyme A => H2O2 + 3-Hydroxy-Adipoyl Coenzyme A  (peroxisome)
   Genes: (EHHADH and ACOX1) or (ECH1 and ACOX1)
   Evidence: PMID 2739576 Closed in the default model.

371. Formation of 3-Hydroxy-Adipate
   H2O + 3-Hydroxy-Adipoyl Coenzyme A => CoA + H+ + 3-Hydroxy-Adipate  (peroxisome)
   Evidence: PMID 2739576 Closed in the default model.

372. Thioesterification of Suberyl Coenzyme A for Release into Cytosol
   H2O + Suberyl Coenzyme A => CoA + H+ + Suberic Acid  (peroxisome)
   Genes: ACOT8
   Evidence: PMID 15007068, 18538142, 16141203
   MetaNetX MNXR104277

373. Transport of Suberic Acid into Cytosol (Diffusion)
   Suberic Acid [peroxisome] <=> Suberic Acid [cytosol]
   Evidence: PMID 20086080, 16829065, 19801636, 10446294
   MetaNetX MNXR104609

374. Activation of Suberic Acid for Formation of Suberyl Carnitine
   ATP + CoA + Suberic Acid => AMP + PPi + Suberyl Coenzyme A  (cytosol)
   Evidence: PMID 16103133
   MetaNetX MNXR104610 Closed in the default model.

375. Production of Suberyl Carnitine
   L-carnitine + Suberyl Coenzyme A <=> CoA + Suberyl Carnitine  (peroxisome)
   Genes: CROT
   Evidence: PMID 15060085, 18264800, 20560540
   MetaNetX MNXR96430

376. Formation of 3-Hydoxy-Suberyl Coa, EC 1.3.3.6, 4.2.1.17
   H2O + O2 + Suberyl Coenzyme A => H2O2 + 3-Hydoxy-Suberyl Coenzyme A  (peroxisome)
   Genes: (EHHADH and ACOX1) or (ECH1 and ACOX1) Closed in the default model.

377. Formation of 3-Hydoxy-Suberic Acid
   H2O + 3-Hydoxy-Suberyl Coenzyme A => CoA + H+ + 3-Hydoxy-Suberic Acid  (peroxisome) Closed in the default model.

378. Production of Sebacoyl Carnitine
   L-carnitine + Sebacoyl Coenzyme A <=> CoA + Sebacoyl Carnitine  (peroxisome)
   Genes: CROT
   Evidence: PMID 15060085, 18264800, 20560540
   MetaNetX MNXR96375

379. Thioesterification of Sebacoylcoa for Release into Cytosol
   H2O + Sebacoyl Coenzyme A => CoA + H+ + Sebacicacid  (peroxisome)
   Genes: ACOT8
   Evidence: PMID 15007068, 18538142, 16141203
   MetaNetX MNXR104307

380. Formation of 3-Hydroxy-Sebacoyl Coa, EC 1.3.3.6, 4.2.1.17
   H2O + O2 + Sebacoyl Coenzyme A => H2O2 + 3-Hydroxy-Sebacoyl Coenzyme A  (peroxisome)
   Genes: (EHHADH and ACOX1) or (ECH1 and ACOX1)
   Evidence: PMID 8295400, 14708889, 1444166 Closed in the default model.

381. Formation of 3-Hydroxy-Sebacic Acid
   H2O + 3-Hydroxy-Sebacoyl Coenzyme A => CoA + H+ + 3-Hydroxy-Sebacic Acid  (peroxisome)
   Evidence: PMID 8295400, 14708889, 1444166 Closed in the default model.

382. Production of Dodecanedioyl Carnitine
   L-carnitine + Dodecanedioyl Coenzyme A <=> CoA + Dodecanedioyl Carnitine  (peroxisome)
   Genes: CROT
   Evidence: PMID 15060085, 18264800, 20560540

383. Fatty Acid Beta Oxidation (C17->C15), Mitochondrial
   CoA + FAD + H2O + heptadecanoyl-CoA + NAD+ => acetyl-CoA + FADH2 + H+ + NADH + pentadecanoyl-CoA  (mitochondria)
   Genes: ACADVL and HADHA and HADHB
   Evidence: PMID 18391478
   MetaNetX MNXR99311

384. Beta Oxidation of Long Chain Fatty Acid (Odd Chain), EC 1.3.99.3
   6 CoA + 6 FAD + 6 H2O + 6 NAD+ + pentadecanoyl-CoA => 6 acetyl-CoA + 6 FADH2 + 6 H+ + 6 NADH + propanoyl-CoA  (mitochondria)
   Genes: ACADM or ACADS
   Evidence: PMID 2565344
   MetaNetX MNXR99291 Closed in the default model.

385. Fatty Acid Beta Oxidation (C15->C13), Mitochondrial
   CoA + FAD + H2O + NAD+ + pentadecanoyl-CoA => acetyl-CoA + FADH2 + H+ + NADH + Tridecanoyl Coenzyme A  (mitochondria)
   Genes: ACADVL and HADHA and HADHB
   Evidence: PMID 18391478

386. Fatty Acid Beta Oxidation (C13->C11), Mitochondrial
   CoA + FAD + H2O + NAD+ + Tridecanoyl Coenzyme A => acetyl-CoA + FADH2 + H+ + NADH + Undecanoyl Coenzyme A  (mitochondria)
   Genes: ACADVL and HADHA and HADHB
   Evidence: PMID 18391478

387. Fatty Acid Beta Oxidation (C11->C9), Mitochondrial
   CoA + FAD + H2O + NAD+ + Undecanoyl Coenzyme A => acetyl-CoA + FADH2 + H+ + NADH + Nonanoyl Coenzyme A  (mitochondria)
   Genes: ACADM and ECHS1 and HADH and ACAA2
   Evidence: PMID 18391478

388. Fatty Acid Beta Oxidation (C9->C7), Mitochondrial
   CoA + FAD + H2O + NAD+ + Nonanoyl Coenzyme A => acetyl-CoA + FADH2 + H+ + NADH + Heptanoyl Coenzyme A  (mitochondria)
   Genes: ACADM and ECHS1 and HADH and ACAA2
   Evidence: PMID 18391478

389. Fatty Acid Beta Oxidation (C7->C5), Mitochondrial
   CoA + FAD + H2O + NAD+ + Heptanoyl Coenzyme A => acetyl-CoA + FADH2 + H+ + NADH + Pentanoyl Coenzyme A  (mitochondria)
   Genes: ACADM and ECHS1 and HADH and ACAA2
   Evidence: PMID 18391478

390. Fatty Acid Beta Oxidation (C5->C3), Mitochondrial
   CoA + FAD + H2O + NAD+ + Pentanoyl Coenzyme A => acetyl-CoA + FADH2 + H+ + NADH + propanoyl-CoA  (mitochondria)
   Genes: ACADS and ECHS1 and HADH and ACAA2
   Evidence: PMID 10200137

391. Fatty Acid Beta Oxidation (C18:2->C16:2), Mitochondrial
   CoA + FAD + H2O + linoleoyl-CoA + NAD+ => acetyl-CoA + FADH2 + H+ + NADH + 7,10-Hexadecadienoyl Coenzyme A  (mitochondria)
   Genes: ACADVL and HADHA and HADHB

392. Fatty Acid Beta Oxidation (C16:2->C14:2), Mitochondrial
   CoA + FAD + H2O + NAD+ + 7,10-Hexadecadienoyl Coenzyme A => acetyl-CoA + FADH2 + H+ + NADH + 5,8-Tetradecadienoyl Coenzyme A  (mitochondria)
   Genes: ACADVL and HADHA and HADHB
   Evidence: PMID 20195903, 20490924, 17143551

393. Fatty Acid Beta Oxidation (C18:2->C18:2Oh), Mitochondrial
   FAD + H2O + linoleoyl-CoA => FADH2 + 3-Hydroxyoctadecadienoyl Coenzyme A  (mitochondria)
   Genes: ACADVL and HADHA
   Evidence: PMID 9510849

394. Transport of 3-Hydroxyoctadecadienoyl Coenzyme A from Mitochondria into Cytosol
   3-Hydroxyoctadecadienoyl Coenzyme A [mitochondria] <=> 3-Hydroxyoctadecadienoyl Coenzyme A [cytosol]
   Genes: DBI
   Evidence: PMID 20511713, 11859412, 16908521, 8001684

395. Fatty Acid Beta Oxidation (C22:5->C22:6), Mitochondrial
   (4Z,7Z,10Z,13Z,16Z)-docosapentaenoyl-CoA + FAD => FADH2 + 2,4,7,10,13,16-Docosahexenoyl Coenzyme A  (mitochondria)
   Genes: ACADVL
   Evidence: PMID 17374501

396. Fatty Acid Beta Oxidation (C22:6->C22:5), Mitochondrial
   H+ + NADPH + 2,4,7,10,13,16-Docosahexenoyl Coenzyme A => NADP+ + 3,7,10,13,16-Docosapentenoyl Coenzyme A  (mitochondria)
   Genes: DECR1
   Evidence: PMID 7818482

397. Isomerization (C22:5), Mitochondrial
   3,7,10,13,16-Docosapentenoyl Coenzyme A => 2,7,10,13,16-Docosapentenoyl Coenzyme A  (mitochondria)
   Genes: ECI1
   Evidence: PMID 15351645

398. Fatty Acid Beta Oxidation (C22:5->C20:4), Mitochondrial
   CoA + H2O + NAD+ + 2,7,10,13,16-Docosapentenoyl Coenzyme A => acetyl-CoA + H+ + NADH + 5,8,11,14-Eicosatetraenoyl Coenzyme A  (mitochondria)
   Genes: HADHA and HADHB
   Evidence: PMID 20195903, 20490924, 17143551

399. Fatty Acid Beta Oxidation (C20:4->C18:4), Mitochondrial
   CoA + FAD + H2O + NAD+ + 5,8,11,14-Eicosatetraenoyl Coenzyme A => acetyl-CoA + FADH2 + H+ + NADH + 3,6,9,12-Octadecatetraenoyl Coenzyme A  (mitochondria)
   Genes: ACADVL and HADHA and HADHB
   Evidence: PMID 20195903, 20490924, 17143551

400. Isomerization of (C18:4), Mitochondrial
   3,6,9,12-Octadecatetraenoyl Coenzyme A => 2,6,9,12-Octadecatetraenoyl Coenzyme A  (mitochondria)
   Genes: ECI1
   Evidence: PMID 15351645

401. Fatty Acid Beta Oxidation (C18:4->C16:3), Mitochondrial
   CoA + H2O + NAD+ + 2,6,9,12-Octadecatetraenoyl Coenzyme A => acetyl-CoA + H+ + NADH + 4,7,10-Hexadecatrienoyl Coenzyme A  (mitochondria)
   Genes: HADHA and HADHB
   Evidence: PMID 20195903, 20490924, 17143551

402. Fatty Acid Beta Oxidation (C22:6->C22:7), Mitochondrial
   (4Z,7Z,10Z,13Z,16Z,19Z)-docosahexaenoyl-CoA + FAD => FADH2 + 2,4,7,10,13,16,19-Docosaheptenoyl Coenzyme A  (mitochondria)
   Genes: ACADVL
   Evidence: PMID 17374501

403. Fatty Acid Beta Oxidation (C22:7->C22:6), Mitochondrial
   H+ + NADPH + 2,4,7,10,13,16,19-Docosaheptenoyl Coenzyme A => NADP+ + 3,7,10,13,16,19-Docosahexenoyl Coenzyme A  (mitochondria)
   Genes: DECR1
   Evidence: PMID 7818482

404. Isomerization (C22:6), Mitochondrial
   3,7,10,13,16,19-Docosahexenoyl Coenzyme A => 2,7,10,13,16,19-Docosahexenoyl Coenzyme A  (mitochondria)
   Genes: ECI1
   Evidence: PMID 15351645

405. Fatty Acid Beta Oxidation (C22:6->C20:5), Mitochondrial
   CoA + H2O + NAD+ + 2,7,10,13,16,19-Docosahexenoyl Coenzyme A => acetyl-CoA + H+ + NADH + 5,8,11,14,17-Eicosapentenoyl Coenzyme A  (mitochondria)
   Genes: ACADVL and HADHA and HADHB
   Evidence: PMID 20195903, 20490924, 17143551

406. Fatty Acid Beta Oxidation (C20:5->C18:5), Mitochondrial
   CoA + FAD + H2O + NAD+ + 5,8,11,14,17-Eicosapentenoyl Coenzyme A => acetyl-CoA + FADH2 + H+ + NADH + 3,6,9,12,15-Octadecapentenoyl Coenzyme A  (mitochondria)
   Genes: ACADVL and HADHA and HADHB
   Evidence: PMID 20195903, 20490924, 17143551

407. Isomerization (C18:5), Mitochondrial
   3,6,9,12,15-Octadecapentenoyl Coenzyme A => 2,6,9,12,15-Octadecapentenoyl Coenzyme A  (mitochondria)
   Genes: ECI1
   Evidence: PMID 15351645

408. Fatty Acid Beta Oxidation (C18:5->C16:4), Mitochondrial
   CoA + H2O + NAD+ + 2,6,9,12,15-Octadecapentenoyl Coenzyme A => acetyl-CoA + H+ + NADH + 4,7,10,13-Hexadecatetraenoyl Coenzyme A  (mitochondria)
   Genes: ACADVL and HADHA and HADHB
   Evidence: PMID 20195903, 20490924, 17143551

409. Hydrolysis of 5, 8, 11, 14, 17-Eicosapentenoylcoa to 5, 8, 11, 14, 17-Eicosapentenoic Acid, EC 3.1.2.2
   H2O + 5,8,11,14,17-Eicosapentenoyl Coenzyme A => CoA + H+ + 5,8,11,14,17-Eicosapentenoic Acid  (mitochondria)
   Genes: ACOT7 or ACOT8 or ACOT13 or ACOT2
   Evidence: PMID 11755680 Closed in the default model.

410. Fatty Acid Beta Oxidation (C24:1->C22:1), Peroxisomal
   (15Z)-tetracosenoyl-CoA + CoA + H2O + NAD+ + O2 => acetyl-CoA + H+ + H2O2 + NADH + 13-Docosenoyl Coenzyme A  (peroxisome)
   Genes: ACAA1 and EHHADH and HSD17B4 and ACOX1
   Evidence: PMID 20626744

411. Fatty Acid Beta Oxidation (C22:1->C20:1), Peroxisomal
   CoA + H2O + NAD+ + O2 + 13-Docosenoyl Coenzyme A => acetyl-CoA + H+ + H2O2 + NADH + 11-Eicosenoyl Coenzyme A  (peroxisome)
   Genes: ACAA1 and EHHADH and HSD17B4 and ACOX1
   Evidence: PMID 20626744

412. Fatty Acid Beta Xoidation (C20:1->C18:1), Peroxisomal
   CoA + H2O + NAD+ + O2 + 11-Eicosenoyl Coenzyme A => acetyl-CoA + H+ + H2O2 + NADH + 9-Octadecenoyl Coenzyme A  (peroxisome)
   Genes: ACAA1 and EHHADH and HSD17B4 and ACOX1
   Evidence: PMID 20626744, 3821403

413. Fatty Acid Beta Xoidation (C18:1->C16:1), Peroxisomal
   CoA + H2O + NAD+ + O2 + 9-Octadecenoyl Coenzyme A => acetyl-CoA + H+ + H2O2 + NADH + 7-Hexadecenoyl Coenzyme A  (peroxisome)
   Genes: ACAA1 and EHHADH and HSD17B4 and ACOX1
   Evidence: PMID 10709653, 11296696, 11330072, 16766224, 3821403

414. Fatty Acid Beta Xoidation (C16:1->C14:1), Peroxisomal
   CoA + H2O + NAD+ + O2 + 7-Hexadecenoyl Coenzyme A => acetyl-CoA + H+ + H2O2 + NADH + 5-Tetradecenoyl Coenzyme A  (peroxisome)
   Genes: ACAA1 and EHHADH and HSD17B4 and ACOX1
   Evidence: PMID 10709653, 11296696, 11330072, 16766224

415. Fatty Acid Beta Xoidation (C14:1->C12:1), Peroxisomal
   CoA + H2O + NAD+ + O2 + 5-Tetradecenoyl Coenzyme A => (3Z)-dodecenoyl-CoA + acetyl-CoA + H+ + H2O2 + NADH  (peroxisome)
   Genes: ACAA1 and EHHADH and HSD17B4 and ACOX1
   Evidence: PMID 10709653, 11296696, 11330072, 16766224

416. Fatty Acid Beta Oxidation (C5->C5Oh), Mitochondrial
   3-methylcrotonyl-CoA + H2O => 3-Hydroxyisovaleryl Coenzyme A  (mitochondria)
   Evidence: PMID 8582058

417. Transport of 3-Hydroxyisovalerylcoa from Mitochondria into the Cytosol
   3-Hydroxyisovaleryl Coenzyme A [mitochondria] <=> 3-Hydroxyisovaleryl Coenzyme A [cytosol]
   Genes: DBI
   Evidence: PMID 20511713, 11859412, 16908521, 8001684

418. Fatty Acid Beta Oxidation Trans (C18:2->C16:2), Mitochondrial
   (6Z,9Z)-octadecadienoyl-CoA + CoA + FAD + H2O + NAD+ => acetyl-CoA + FADH2 + H+ + NADH + Trans7,10-Hexadecadienoyl Coenzyme A  (mitochondria)
   Genes: ACADVL and HADHA and HADHB
   Evidence: PMID 20195903, 20490924, 17143551

419. Fatty Acid Beta Oxidation (C16:2->C16:2Oh), Mitochondrial
   FAD + H2O + Trans7,10-Hexadecadienoyl Coenzyme A => FADH2 + 3-Hydroxy Trans7,10-Hexadecadienoyl Coenzyme A  (mitochondria)
   Genes: ACADVL and HADHA
   Evidence: PMID 21281499

420. Transport of 3-Hydroxy Trans7, 10-Hexadecadienoylcoa from Mitochondria into Cytosol
   3-Hydroxy Trans7,10-Hexadecadienoyl Coenzyme A [mitochondria] <=> 3-Hydroxy Trans7,10-Hexadecadienoyl Coenzyme A [cytosol]
   Genes: DBI
   Evidence: PMID 20511713, 11859412, 16908521, 8001684

421. Fatty Acid Beta Oxidation Trans (C16:2->C14:2), Mitochondrial
   CoA + FAD + H2O + NAD+ + Trans7,10-Hexadecadienoyl Coenzyme A => acetyl-CoA + FADH2 + H+ + NADH + Trans5,8Tetradecadienoyl Coenzyme A  (mitochondria)
   Genes: ACADVL and HADHA and HADHB
   Evidence: PMID 20195903, 20490924, 17143551

422. Fatty Acid Beta Oxidation (C14:2->C14:2Oh), Mitochondrial
   FAD + H2O + Trans5,8Tetradecadienoyl Coenzyme A => FADH2 + 3-Hydroxy Trans5,8Tetradecadienoyl Coenzyme A  (mitochondria)
   Genes: ACADVL and HADHA
   Evidence: PMID 21281499

423. Transport of 3-Hydroxytetradeca Dienoyl Coenzyme A from Mitochondria into Cytosol
   3-Hydroxy Trans5,8Tetradecadienoyl Coenzyme A [mitochondria] <=> 3-Hydroxy Trans5,8Tetradecadienoyl Coenzyme A [cytosol]
   Genes: DBI
   Evidence: PMID 20511713, 11859412, 16908521, 8001684

424. Fatty Acid Beta Oxidation Trans (C14:2->C12:2), Mitochondrial
   CoA + FAD + H2O + NAD+ + Trans5,8Tetradecadienoyl Coenzyme A => acetyl-CoA + FADH2 + H+ + NADH + Trans3,6Dodecadienoyl Coenzyme A  (mitochondria)
   Genes: ACADVL and HADHA and HADHB
   Evidence: PMID 20195903, 20490924, 17143551

425. Isomerization Trans (C12:2), Mitochondrial
   Trans3,6Dodecadienoyl Coenzyme A => Trans2,6Dodecadienoyl Coenzyme A  (mitochondria)
   Genes: ECI1
   Evidence: PMID 15351645

426. Fatty Acid Beta Oxidation Trans (C12:2->C10:1), Mitochondrial
   CoA + H2O + NAD+ + Trans2,6Dodecadienoyl Coenzyme A => acetyl-CoA + H+ + NADH + Trans4Decenoyl Coenzyme A  (mitochondria)
   Genes: ECHS1 and HADH and ACAA2
   Evidence: PMID 20195903, 20490924, 17143551

427. Fatty Acid Beta Oxidation Trans (C10:1->C10:2), Mitochondrial
   FAD + Trans4Decenoyl Coenzyme A => FADH2 + Cis2Trans4Decadienoyl Coenzyme A  (mitochondria)
   Genes: ACADM
   Evidence: PMID 15337167

428. Fatty Acid Beta Oxidation Trans (C10:2->C10:1), Mitochondrial
   H+ + NADPH + Cis2Trans4Decadienoyl Coenzyme A => NADP+ + trans-3-decenoyl-CoA  (mitochondria)
   Genes: DECR1
   Evidence: PMID 7818482

429. Hydrolysis of Trans7, 10-Hexadecadienoylcoa to 7Z, 10Z-Hexadecadienoic Acid, EC 3.1.2.2
   H2O + Trans7,10-Hexadecadienoyl Coenzyme A => CoA + H+ + 7Z,10Z-Hexadecadienoic Acid  (mitochondria)
   Genes: ACOT7 or ACOT8 or ACOT13 or ACOT2
   Evidence: PMID 11755680 Closed in the default model.

430. Transport of Glutaryl Coenzyme A from Mitochondria into Cytosol
   glutaryl-CoA [mitochondria] <=> glutaryl-CoA [cytosol]
   Genes: DBI
   Evidence: PMID 20511713, 11859412, 16908521, 8001684

431. Transport of Isovaleryl Coenzyme A from Mitochondria into Cytosol
   isovaleryl-CoA [mitochondria] => isovaleryl-CoA [cytosol]
   Genes: DBI
   Evidence: PMID 20511713, 11859412, 16908521, 8001684
   MetaNetX MNXR100894

432. Uptake of Vaccenic Acid
   ATP [cytosol] + cis-vaccenic acid [extracellular] + CoA [cytosol] => AMP [cytosol] + PPi [cytosol] + 11-Octadecenoyl Coenzyme A [cytosol]
   Genes: SLC27A5 or SLC27A6 or SLC27A1 or SLC27A2 or SLC27A3 or SLC27A4
   Evidence: PMID 16868315, 17901542, 16357361, 17495600
   MetaNetX MNXR102151 Closed in the default model.

433. Transport of 3-Hydroxy-Octadecenoyl Carnitine into Extra Cellular Space
   3-Hydroxy-Octadecenoyl Carnitine [cytosol] => 3-Hydroxy-Octadecenoyl Carnitine [extracellular]
   Evidence: PMID 19720082 Closed in the default model.

434. Activation of Succinate
   ATP + CoA + succinate => AMP + PPi + succinyl-CoA  (cytosol)
   Evidence: PMID 16103133

435. Transport of Myristoyl Carnitine into Extra Cellular Space
   tetradecenoylcarnitine(5) [cytosol] => tetradecenoylcarnitine(5) [extracellular]
   Evidence: PMID 19720082
   MetaNetX MNXR104751 Closed in the default model.

436. Transport of Tetradecenoyl Carnitine into Extra Cellular Space
   Tetradecenoyl Carnitine [cytosol] => Tetradecenoyl Carnitine [extracellular]
   Evidence: PMID 19720082 Closed in the default model.

437. Acylcoa Hydrolase, Cis, Cis-11, 14-Eicosadienoyl Coenzyme A, EC 3.1.2.2
   (11Z,14Z)-eicosadienoyl-CoA + H2O => CoA + H+ + Cis,Cis-11,14-Eicosadienoic Acid  (cytosol)

438. Acylcoa Hydrolase, Cytosolic, EC 3.1.2.2
   H2O + hexanoyl-CoA => CoA + H+ + Hexanoate (N-C6:0)  (cytosol)
   MetaNetX MNXR99139 Closed in the default model.

439. Hydrolysis of Tetradecadienoyl Coenzyme A to Cis-5, 8-Tetradecadienoic Acid, EC 3.1.2.2
   H2O + Tetradecadienoyl Coenzyme A => CoA + H+ + Cia-5,8, Tetradecadienoic Acid  (cytosol) Closed in the default model.

440. Hydrolysis of Fatty Acyl Coenzyme A (14:1)
   H2O + Tetradecenoyl Coenzyme A (N-C14:1) => (9E)-tetradecenoic acid + CoA + H+  (cytosol)
   Genes: ACOT1 Closed in the default model.

441. Formation of Hexanoic Acid
   H2O + hexanoyl-CoA => CoA + H+ + hexanoic acid  (cytosol)
   Evidence: PMID 8371066 Closed in the default model.

442. Formation of 5-Hydroxy-Hexanoate
   H+ + hexanoic acid + NADPH + O2 => H2O + NADP+ + 5-Hydroxyhexanoic Acid  (cytosol)
   Evidence: PMID 8371066 Closed in the default model.

443. Formation of 7-Hydroxy-Octanoate
   H+ + NADPH + O2 + octanoic acid => H2O + NADP+ + 7-Hydroxy-Octanoate  (cytosol)
   Evidence: PMID 8799296, 2094705 Closed in the default model.

444. Formation of Ethylmalonyl Coa
   butyryl-CoA + CO2 => H+ + Ethylmalonyl Coenzyme A  (cytosol)
   Evidence: PMID 500826, 8283379, 22133302, 8725270 Closed in the default model.

445. Formation of Ethylmalonic Acid
   H2O + Ethylmalonyl Coenzyme A => CoA + H+ + Ethylmalonic Acid  (cytosol)
   Evidence: PMID 500826, 8283379, 22133302, 8725270 Closed in the default model.

446. Formation of Methyl-Succinyl Coa, EC 1.1.1.27
   Ethylmalonyl Coenzyme A => Methyl-Succinyl Coenzyme A  (cytosol)
   Evidence: PMID 8799296, 2094705 Closed in the default model.

447. Formation of Methyl-Succinate
   H2O + Methyl-Succinyl Coenzyme A => CoA + H+ + Methyl-Succinate  (cytosol)
   Evidence: PMID 8799296, 2094705 Closed in the default model.

448. Dehydrogenation of Heptadecanoyl Coa, EC 1.3.8.8
   FAD + heptadecanoyl-CoA => FADH2 + Trans-Delta-2-Heptadecanoyl Coenzyme A  (mitochondria)
   Genes: ACADL Closed in the default model.

449. Hydrolysis of Heptadecenoyl Coa, EC 3.1.2.2
   H2O + Trans-Delta-2-Heptadecanoyl Coenzyme A => CoA + H+ + Trans-Delta-2-Heptadecanoic Acid  (mitochondria)
   Genes: ACOT7 or ACOT8 or ACOT13 or ACOT2
   Evidence: PMID 11755680 Closed in the default model.

450. Hydrolysis of Trans, Cis, Cis-2, 11, 14-Eicosatrienoyl Coenzyme A to Trans, Cis, Cis-2, 11, 14-Eicosatrienoic Acid, EC 3.1.2.2
   H2O + trans,cis,cis-2,11,14-eicosatrienoyl-CoA => CoA + H+ + Trans,Cis,Cis-2,11,14-Eicosatrienoic Acid  (cytosol)
   Genes: ACOT7 or ACOT13 or ACOT11 or ACOT1
   Evidence: PMID 11755680 Closed in the default model.

451. Electron Transfer Flavoprotein
   FADH2 + Electron Transfer Flavoprotein Oxidized => FAD + Electron Transfer Flavoprotein Reduced  (mitochondria)
   Genes: ETFB and ETFA
   Evidence: PMID 3170610, 7601336
   MetaNetX MNXR97965

452. Electron Transfer Flavoprotein-Ubiquinone Oxidoreductase, EC 1.5.5.1
   ubiquinone + Electron Transfer Flavoprotein Reduced => ubiquinol + Electron Transfer Flavoprotein Oxidized  (mitochondria)
   Genes: ETFDH
   Evidence: PMID 10444348, 12049629
   MetaNetX MNXR97966

453. Peroxisomal Acyl Coenzyme A Thioesterase
   H2O + phytanoyl-CoA => CoA + H+ + Phytanate  (peroxisome)
   Genes: ACOT2
   Evidence: PMID 10944470
   MetaNetX MNXR103328

454. Fatty Acid Activation (C16Br), Peroxisomal
   ATP + CoA + Phytanate => AMP + phytanoyl-CoA + PPi  (peroxisome)
   Genes: SLC27A2
   Evidence: PMID 11591435
   MetaNetX MNXR99186

Boundary reactions, extracellular, both ways: Cis,Cis-11,14-Eicosadienoic Acid.